Inositol phosphate metabolism in Bacteroides dorei DSM 17855
Subsystem of AGORA2 Bacteroides dorei DSM 17855, a genome-scale metabolic model of Bacteroides dorei DSM 17855, version 2.01. It holds 4 reactions and 2 genes.

reaction | equation | compartment | EC | gene rule | PMID
Myo-inositol-1-phosphate isomerase | 1D-myo-inositol 1-phosphate(2-) <-> D-Glucose 6-phosphate | cytosol | 5.5.1.4 | 483217.6.peg.3882 | -
Myo-Inositol 1-Phosphatase | H2O + 1D-myo-inositol 1-phosphate(2-) -> myo-inositol + phosphate | cytosol | 3.1.3.25 | 483217.6.peg.2393 | -
Myo-Inositol 3-Phosphatase | H2O + 1D-myo-inositol 3-phosphate(2-) -> myo-inositol + phosphate | cytosol | 3.1.3.25 | 483217.6.peg.2393 | -
Myo-Inositol 4-Phosphatase | H2O + 1D-myo-inositol 4-phosphate(2-) -> myo-inositol + phosphate | cytosol | 3.1.3.25 | 483217.6.peg.2393 | -

Genes: 483217.6.peg.3882, 483217.6.peg.2393